1499684.0 (lanl/friendlyNets): genome-scale metabolic model of Clostridium jeddahitimonense
File 1499684.0.xml in the GitHub repository lanl/friendlyNets.

The model has 1008 reactions, 965 metabolites and 677 genes. Metabolites by compartment: cytosol 863, extracellular space 102.
The model file names no subsystems; reactions are grouped by the subsystem or pathway that their identifiers have in BiGG, VMH, KEGG or MetaCyc, so a group may be only a fragment of its pathway.

Subsystems (reactions, genes):
- Reactions with no subsystem: 201, 185
- Transport: 117, 114
- Exchange and demand reactions: 105, 0
- Purine metabolism: 61, 46
- Pyrimidine metabolism: 56, 38
- Porphyrin and chlorophyll metabolism: 29, 22
- Fatty acid biosynthesis: 24, 10
- Arginine and proline metabolism: 21, 22
- Cysteine and methionine metabolism: 19, 18
- Glycine, serine and threonine metabolism: 17, 18
- Pantothenate and CoA biosynthesis: 15, 10
- Nicotinate and nicotinamide metabolism: 15, 13
- Alanine, aspartate and glutamate metabolism: 14, 27
- Phenylalanine, tyrosine and tryptophan biosynthesis: 14, 11
- Lysine biosynthesis: 14, 9
- Terpenoid backbone biosynthesis: 12, 8
- Glycolysis / Gluconeogenesis: 11, 15
- Histidine metabolism: 11, 11
- Galactose metabolism: 11, 10
- Ubiquinone and other terpenoid-quinone biosynthesis: 11, 6
- One carbon pool by folate: 10, 8
- Valine, leucine and isoleucine biosynthesis: 10, 8
- Lipopolysaccharide biosynthesis: 10, 11
- Pentose phosphate pathway: 10, 13
- Riboflavin metabolism: 9, 5
- Amino sugar and nucleotide sugar metabolism: 9, 8
- Thiamine metabolism: 8, 7
- Vitamin B6 metabolism: 8, 6
- Peptidoglycan biosynthesis: 7, 5
- Starch and sucrose metabolism: 7, 6
- Pyruvate metabolism: 7, 11
- Pentose and glucuronate interconversions: 6, 5
- Fatty acid elongation: 6, 2
- Propanoate metabolism: 6, 9
- biotin biosynthesis I: 6, 5
- Streptomycin biosynthesis: 5, 6
- Glyoxylate and dicarboxylate metabolism: 5, 8
- Glycerophospholipid metabolism: 5, 4
- Valine, leucine and isoleucine degradation: 5, 4
- molybdenum cofactor biosynthesis: 5, 7
- Methane metabolism: 4, 6
- Fructose and mannose metabolism: 4, 3
- Folate biosynthesis: 4, 3
- Biotin metabolism: 4, 3
- Citrate cycle (TCA cycle): 4, 4
- Carbon fixation in photosynthetic organisms: 3, 4
- D-Alanine metabolism: 3, 3
- D-Glutamine and D-glutamate metabolism: 3, 3
- superpathway of chorismate metabolism: 3, 0
- ubiquinol-8 biosynthesis (eukaryotic): 3, 0
- Lysine degradation: 2, 1
- Phenylalanine metabolism: 2, 7
- Taurine and hypotaurine metabolism: 2, 2
- Aminobenzoate degradation: 2, 2
- Nitrogen metabolism: 2, 2
- Butanoate metabolism: 2, 2
- long-chain fatty acid activation: 2, 1
- Tryptophan metabolism: 2, 1
- Benzoate degradation: 1, 1
- S-adenosyl-L-methionine cycle I: 1, 1
- (aminomethyl)phosphonate degradation: 1, 1
- Glycerolipid metabolism: 1, 1
- 2-deoxy-D-glucose 6-phosphate degradation: 1, 1
- Fatty Acid Degradation: 1, 2
- L-lysine biosynthesis I: 1, 1
- fructoselysine and psicoselysine degradation: 1, 2
- rubber biosynthesis: 1, 1
- glycerol degradation V: 1, 4
- Glutathione metabolism: 1, 5
- ATP biosynthesis: 1, 7
- Tyrosine metabolism: 1, 2
- aerobic respiration I (cytochrome c): 1, 1
- ophiobolin F biosynthesis: 1, 1
- Sulfur metabolism: 1, 3
- Selenocompound metabolism: 1, 1
- Styrene degradation: 1, 1
- 9-decynoate biosynthesis: 1, 2
- sedoheptulose bisphosphate bypass: 1, 3
- thiamine diphosphate biosynthesis I (E. coli): 1, 1
- base-degraded thiamine salvage: 1, 1
- biotin biosynthesis II: 1, 1
- pyruvate fermentation to acetate and lactate I: 1, 1
- S-methyl-5'-thioadenosine degradation III: 1, 1
- bis(tungstenpterin) cofactor biosynthesis: 1, 1
- methylerythritol phosphate pathway I: 1, 1
- glycogen degradation I: 1, 1
- L-lysine degradation VII: 1, 0
- poly(ribitol phosphate) wall teichoic acid biosynthesis I (B. subtilis): 1, 0
- enterobacterial common antigen biosynthesis: 1, 0
- beta-Alanine metabolism: 1, 0
- trehalose biosynthesis I: 1, 0
- L-histidine degradation V: 1, 0
- mixed acid fermentation: 1, 0

Biomass reaction biomass: 0.00719528 Siroheme + 0.00719528 Mn2+ + 0.0544956 L-Tryptophan + 0.0251172 Phosphatidylglycerol dioctadecanoyl + 0.00309563 Stearoyllipoteichoic acid (n=24), linked, unsubstituted + 0.00309563 Stearoyllipoteichoic acid (n=24), linked, glucose substituted + 0.0251172 phosphatidylethanolamine dioctadecanoyl + 0.0251172 Stearoylcardiolipin (B. subtilis) + 0.00309563 Stearoyllipoteichoic acid (n=24), linked, N-acetyl-D-glucosamine + 0.00309563 tcam + 0.00719528 Ca2+ + 0.00309563 Stearoyllipoteichoic acid (n=24), linked, D-alanine substituted + 0.00719528 Cl- + 0.0116907 dGTP + 0.00719528 S-Adenosyl-L-methionine + 0.409331 Glycine + 0.176189 L-Phenylalanine + RNA transcription + Protein biosynthesis + 0.161028 L-Proline + 0.00719528 Calomide + 0.00719528 Tetrahydrofolate + 0.00719528 FAD + 0.0151845 TTP + 0.0424026 GTP + 0.00309563 glycerol teichoic acid (n=45), linked, unsubstituted + 0.11104 L-Tyrosine + 0.186842 L-Threonine + 0.267561 L-Alanine + 0.00719528 Sulfate + 0.0261242 CTP + 0.261005 L-Glutamine + 41.2914 ATP + 0.00719528 NADP + 0.056954 L-Cysteine + 0.00719528 Fe2+ + 0.00719528 BIOT + 0.193398 L-Arginine + 0.00719528 Heme + 0.00719528 Putrescine + 0.34746 L-Leucine + 0.00719528 UDP-N-acetylglucosamine + 0.00719528 CoA + 0.00719528 ACP + 0.00719528 Spermidine + 0.148326 L-Aspartate + 0.00719528 TPP + 0.00309563 glycerol teichoic acid (n=45), linked, D-ala substituted + 0.00719528 Mg + 0.00309563 Bactoprenyl diphosphate + 0.00719528 NAD + DNA replication + 0.261005 L-Glutamate + 0.00309563 Peptidoglycan polymer (n subunits) + 0.0151845 dATP + 0.00719528 FMN + 0.00719528 K+ + 0.216753 L-Serine + 0.00719528 GSH + 0.00719528 Zn2+ + 0.00719528 Menaquinone 8 + 0.307716 L-Valine + 0.148326 L-Asparagine + 41.257 H+ + 0.0819482 L-Histidine + 0.113498 L-Methionine + 0.0116907 dCTP + 0.00719528 Riboflavin + 0.270429 L-Isoleucine + 0.0282247 UTP + 0.00719528 5-Methyltetrahydrofolate + 0.00719528 fe3 + 0.323695 L-Lysine + 0.00719528 10-Formyltetrahydrofolate + 0.00309563 glycerol teichoic acid (n=45), linked, glucose substituted + 0.00719528 Ubiquinone-8 + 0.00719528 Co2+ + 0.00719528 Cu2+ + 0.00719528 Pyridoxal phosphate + 0.00719528 2-Demethylmenaquinone 8 => Biomass + 0.00719528 Cobinamide + 41.2498 Phosphate + 0.00719528 apo-ACP + 0.00719528 Dimethylbenzimidazole + 41.257 ADP + 0.0123825 Peptidoglycan polymer (n-1 subunits) + 45.354 H2O + 0.184897 PPi